A KEGG organism pathway
Organism: Legionella pneumophila subsp. pneumophila ATCC 43290 (serogroup 12) (Prokaryotes > Bacteria > other Gammaproteobacteria > Legionella) (part 1 of 2)
The steps and any description are KEGG's general ones. This genome's genes are matched to them by orthology.

Reaction sequence 1:
(1) 5-Phospho-alpha-D-ribose 1-diphosphate <=> 1-(5-Phospho-D-ribosyl)-ATP. 1-(5-Phospho-D-ribosyl)-ATP + Diphosphate <=> ATP + 5-Phospho-alpha-D-ribose 1-diphosphate (R01071, EC 2.4.2.17). Catalysed by ATP phosphoribosyltransferase: lp12_1181.
(2) 1-(5-Phospho-D-ribosyl)-ATP <=> Phosphoribosyl-AMP. 1-(5-Phospho-D-ribosyl)-ATP + H2O <=> Phosphoribosyl-AMP + Diphosphate (R04035, EC 3.6.1.31). Catalysed by phosphoribosyl-AMP cyclohydrolase / phosphoribosyl-ATP pyrophosphohydrolase: lp12_1174.
(3) Phosphoribosyl-AMP <=> 5-(5-Phospho-D-ribosylaminoformimino)-1-(5-phosphoribosyl)-imidazole-4-carboxamide. Phosphoribosyl-AMP + H2O <=> 5-(5-Phospho-D-ribosylaminoformimino)-1-(5-phosphoribosyl)-imidazole-4-carboxamide (R04037, EC 3.5.4.19). Catalysed by phosphoribosyl-AMP cyclohydrolase / phosphoribosyl-ATP pyrophosphohydrolase: lp12_1174.
(4) 5-(5-Phospho-D-ribosylaminoformimino)-1-(5-phosphoribosyl)-imidazole-4-carboxamide <=> N-(5'-Phospho-D-1'-ribulosylformimino)-5-amino-1-(5''-phospho-D-ribosyl)-4-imidazolecarboxamide (R04640, EC 5.3.1.16). Catalysed by phosphoribosylformimino-5-aminoimidazole carboxamide ribotide isomerase: lp12_1176.
(5) N-(5'-Phospho-D-1'-ribulosylformimino)-5-amino-1-(5''-phospho-D-ribosyl)-4-imidazolecarboxamide <=> D-erythro-1-(Imidazol-4-yl)glycerol 3-phosphate. N-(5'-Phospho-D-1'-ribulosylformimino)-5-amino-1-(5''-phospho-D-ribosyl)-4-imidazolecarboxamide + L-Glutamine <=> D-erythro-1-(Imidazol-4-yl)glycerol 3-phosphate + 1-(5'-Phosphoribosyl)-5-amino-4-imidazolecarboxamide + L-Glutamate (R04558, EC 4.3.2.10). Catalysed by imidazole glycerol-phosphate synthase subunit HisF: lp12_0759, lp12_0784, lp12_1175; imidazole glycerol-phosphate synthase subunit HisH: lp12_0760, lp12_0785, lp12_1177.
(6) D-erythro-1-(Imidazol-4-yl)glycerol 3-phosphate <=> 3-(Imidazol-4-yl)-2-oxopropyl phosphate. D-erythro-1-(Imidazol-4-yl)glycerol 3-phosphate <=> 3-(Imidazol-4-yl)-2-oxopropyl phosphate + H2O (R03457, EC 4.2.1.19). Catalysed by imidazoleglycerol-phosphate dehydratase / histidinol-phosphatase: lp12_1178.
(7) 3-(Imidazol-4-yl)-2-oxopropyl phosphate <=> L-Histidinol phosphate. L-Histidinol phosphate + 2-Oxoglutarate <=> 3-(Imidazol-4-yl)-2-oxopropyl phosphate + L-Glutamate (R03243, EC 2.6.1.9). Catalysed by histidinol-phosphate aminotransferase: lp12_1179, lp12_1938.
(8) L-Histidinol phosphate <=> L-Histidinol. L-Histidinol phosphate + H2O <=> L-Histidinol + Orthophosphate (R03013, EC 3.1.3.15). Catalysed by imidazoleglycerol-phosphate dehydratase / histidinol-phosphatase: lp12_1178.
(9) L-Histidinol <=> L-Histidinal. L-Histidinol + NAD+ <=> L-Histidinal + NADH + H+ (R03012, EC 1.1.1.23). Catalysed by histidinol dehydrogenase: lp12_1180.
(10) L-Histidinal <=> L-Histidine. L-Histidinal + H2O + NAD+ <=> L-Histidine + NADH + H+ (R01163, EC 1.1.1.23). Catalysed by histidinol dehydrogenase: lp12_1180.

Reaction sequence 2:
(1) L-Glutamate <=> L-Glutamyl-tRNA(Glu). tRNA(Glu) + L-Glutamate + ATP <=> L-Glutamyl-tRNA(Glu) + Diphosphate + AMP (R05578, EC 6.1.1.17). Catalysed by glutamyl-tRNA synthetase: lp12_1850.
(2) L-Glutamyl-tRNA(Glu) <=> (S)-4-Amino-5-oxopentanoate. L-Glutamyl-tRNA(Glu) + NADPH + H+ <=> (S)-4-Amino-5-oxopentanoate + tRNA(Glu) + NADP+ (R04109, EC 1.2.1.70). Catalysed by glutamyl-tRNA reductase: lp12_2327.
(3) (S)-4-Amino-5-oxopentanoate <=> 5-Aminolevulinate. 5-Aminolevulinate <=> (S)-4-Amino-5-oxopentanoate (R02272, EC 5.4.3.8). Catalysed by glutamate-1-semialdehyde 2,1-aminomutase: lp12_0781, lp12_1472.
(4) 5-Aminolevulinate <=> Porphobilinogen. 2 5-Aminolevulinate <=> Porphobilinogen + 2 H2O (R00036, EC 4.2.1.24). Catalysed by porphobilinogen synthase: lp12_1747.
(5) Porphobilinogen <=> Hydroxymethylbilane. 4 Porphobilinogen + H2O <=> Hydroxymethylbilane + 4 Ammonia (R00084, EC 2.5.1.61). Catalysed by hydroxymethylbilane synthase: lp12_2727.
(6) Hydroxymethylbilane <=> Uroporphyrinogen III. Hydroxymethylbilane <=> Uroporphyrinogen III + H2O (R03165, EC 4.2.1.75). Catalysed by uroporphyrinogen-III synthase: lp12_2728.
(7) Uroporphyrinogen III <=> Coproporphyrinogen III. Uroporphyrinogen III <=> Coproporphyrinogen III + 4 CO2 (R03197, EC 4.1.1.37). Catalysed by uroporphyrinogen decarboxylase: lp12_1969.
(8) Coproporphyrinogen III <=> Protoporphyrinogen IX. Coproporphyrinogen III + Oxygen <=> Protoporphyrinogen IX + 2 CO2 + 2 H2O (R03220, EC 1.3.3.3). Catalysed by coproporphyrinogen III oxidase: lp12_1196.
(9) Protoporphyrinogen IX => Protoporphyrin. Protoporphyrinogen IX + 3 Acceptor <=> Protoporphyrin + 3 Reduced acceptor (R12605, EC 1.3.99.-). Catalysed by protoporphyrinogen IX oxidase: lp12_1474.
(10) Protoporphyrin <=> Heme. Protoporphyrin + Fe2+ <=> Heme + 2 H+ (R00310, EC 4.98.1.1). Catalysed by protoporphyrin/coproporphyrin ferrochelatase: lp12_0428.

Reaction sequence 3:
(1) Phosphoenolpyruvate + D-Erythrose 4-phosphate <=> 2-Dehydro-3-deoxy-D-arabino-heptonate 7-phosphate. Phosphoenolpyruvate + D-Erythrose 4-phosphate + H2O <=> 2-Dehydro-3-deoxy-D-arabino-heptonate 7-phosphate + Orthophosphate (R01826, EC 2.5.1.54). Catalysed by 3-deoxy-7-phosphoheptulonate synthase: lp12_0064, lp12_1968, lp12_2523.
(2) 2-Dehydro-3-deoxy-D-arabino-heptonate 7-phosphate <=> 3-Dehydroquinate. 2-Dehydro-3-deoxy-D-arabino-heptonate 7-phosphate <=> 3-Dehydroquinate + Orthophosphate (R03083, EC 4.2.3.4). Catalysed by 3-dehydroquinate synthase: lp12_0955.
(3) 3-Dehydroquinate <=> 3-Dehydroshikimate. 3-Dehydroquinate <=> 3-Dehydroshikimate + H2O (R03084, EC 4.2.1.10). Catalysed by 3-dehydroquinate dehydratase II: lp12_0467.
(4) 3-Dehydroshikimate <=> Shikimate. Shikimate + NADP+ <=> 3-Dehydroshikimate + NADPH + H+ (R02413, EC 1.1.1.25). Catalysed by shikimate dehydrogenase: lp12_2798.
(5) Shikimate <=> Shikimate 3-phosphate. ATP + Shikimate <=> ADP + Shikimate 3-phosphate (R02412, EC 2.7.1.71). Catalysed by shikimate kinase: lp12_0954.
(6) Shikimate 3-phosphate <=> 5-O-(1-Carboxyvinyl)-3-phosphoshikimate. Phosphoenolpyruvate + Shikimate 3-phosphate <=> Orthophosphate + 5-O-(1-Carboxyvinyl)-3-phosphoshikimate (R03460, EC 2.5.1.19). Catalysed by 3-phosphoshikimate 1-carboxyvinyltransferase: lp12_1357.
(7) 5-O-(1-Carboxyvinyl)-3-phosphoshikimate <=> Chorismate. 5-O-(1-Carboxyvinyl)-3-phosphoshikimate <=> Chorismate + Orthophosphate (R01714, EC 4.2.3.5). Catalysed by chorismate synthase: lp12_2295.

Reaction sequence 4:
(1) Chorismate <=> Anthranilate. Chorismate + Ammonia <=> Anthranilate + Pyruvate + H2O (R00985, EC 4.1.3.27). Catalysed by anthranilate synthase component II: lp12_0857; anthranilate synthase: lp12_1672. Alternatively: Chorismate + L-Glutamine <=> Anthranilate + Pyruvate + L-Glutamate (R00986, EC 4.1.3.27). Catalysed by anthranilate synthase component II: lp12_0857; anthranilate synthase: lp12_1672.
(2) Anthranilate <=> N-(5-Phospho-D-ribosyl)anthranilate. N-(5-Phospho-D-ribosyl)anthranilate + Diphosphate <=> Anthranilate + 5-Phospho-alpha-D-ribose 1-diphosphate (R01073, EC 2.4.2.18). Catalysed by anthranilate phosphoribosyltransferase: lp12_0856.
(3) N-(5-Phospho-D-ribosyl)anthranilate <=> 1-(2-Carboxyphenylamino)-1-deoxy-D-ribulose 5-phosphate (R03509, EC 5.3.1.24). Catalysed by phosphoribosylanthranilate isomerase: lp12_1241.
(4) 1-(2-Carboxyphenylamino)-1-deoxy-D-ribulose 5-phosphate <=> Indoleglycerol phosphate. 1-(2-Carboxyphenylamino)-1-deoxy-D-ribulose 5-phosphate <=> Indoleglycerol phosphate + CO2 + H2O (R03508, EC 4.1.1.48). Catalysed by indole-3-glycerol phosphate synthase: lp12_0855.
(5) Indoleglycerol phosphate <=> L-Tryptophan. L-Serine + Indoleglycerol phosphate <=> L-Tryptophan + D-Glyceraldehyde 3-phosphate + H2O (R02722, EC 4.2.1.20). Catalysed by tryptophan synthase alpha chain: lp12_1243; tryptophan synthase beta chain: lp12_1242.

Reaction sequence 5:
(1) D-Glucose 1-phosphate <=> dTDP-glucose. dTTP + D-Glucose 1-phosphate <=> Diphosphate + dTDP-glucose (R02328, EC 2.7.7.24). Catalysed by glucose-1-phosphate thymidylyltransferase: lp12_0774.
(2) dTDP-glucose <=> dTDP-4-oxo-6-deoxy-D-glucose. dTDP-glucose <=> dTDP-4-oxo-6-deoxy-D-glucose + H2O (R06513, EC 4.2.1.46). Catalysed by dTDP-glucose 4,6-dehydratase: lp12_0771.
(3) dTDP-4-oxo-6-deoxy-D-glucose <=> dTDP-4-dehydro-beta-L-rhamnose (R06514, EC 5.1.3.13). Catalysed by dTDP-4-dehydrorhamnose 3,5-epimerase: lp12_0769.
(4) dTDP-4-dehydro-beta-L-rhamnose <=> dTDP-L-rhamnose. dTDP-L-rhamnose + NADP+ <=> dTDP-4-dehydro-beta-L-rhamnose + NADPH + H+ (R02777, EC 1.1.1.133). Catalysed by dTDP-4-dehydrorhamnose reductase: lp12_0770.

Reaction sequence 6 (genes listed for only part of it):
(1) Dimethylallyl diphosphate + Isopentenyl diphosphate <=> Geranyl diphosphate. Dimethylallyl diphosphate + Isopentenyl diphosphate <=> Diphosphate + Geranyl diphosphate (R01658, EC 2.5.1.1). Catalysed by farnesyl diphosphate synthase: lp12_2322.
(2) Geranyl diphosphate + Isopentenyl diphosphate <=> trans,trans-Farnesyl diphosphate. Geranyl diphosphate + Isopentenyl diphosphate <=> Diphosphate + trans,trans-Farnesyl diphosphate (R02003, EC 2.5.1.10). Catalysed by farnesyl diphosphate synthase: lp12_2322.
(3) trans,trans-Farnesyl diphosphate + Isopentenyl diphosphate <=> Geranylgeranyl diphosphate. Reaction R02061. No gene is listed for this step.

Reaction sequence 7 (genes listed for only part of it):
(1) GTP <=> 2,5-Diamino-6-(5-phospho-D-ribosylamino)pyrimidin-4(3H)-one. GTP + 4 H2O <=> Formate + 2,5-Diamino-6-(5-phospho-D-ribosylamino)pyrimidin-4(3H)-one + 2 Orthophosphate (R00425, EC 3.5.4.25). Catalysed by 3,4-dihydroxy 2-butanone 4-phosphate synthase / GTP cyclohydrolase II: lp12_1160.
(2) 2,5-Diamino-6-(5-phospho-D-ribosylamino)pyrimidin-4(3H)-one <=> 5-Amino-6-(5'-phosphoribosylamino)uracil. 2,5-Diamino-6-(5-phospho-D-ribosylamino)pyrimidin-4(3H)-one + H2O <=> 5-Amino-6-(5'-phosphoribosylamino)uracil + Ammonia (R03459, EC 3.5.4.26). Catalysed by diaminohydroxyphosphoribosylaminopyrimidine deaminase / 5-amino-6-(5-phosphoribosylamino)uracil reductase: lp12_1158.
(3) 5-Amino-6-(5'-phosphoribosylamino)uracil <=> 5-Amino-6-(5'-phospho-D-ribitylamino)uracil. 5-Amino-6-(5'-phospho-D-ribitylamino)uracil + NADP+ <=> 5-Amino-6-(5'-phosphoribosylamino)uracil + NADPH + H+ (R03458, EC 1.1.1.193). Catalysed by diaminohydroxyphosphoribosylaminopyrimidine deaminase / 5-amino-6-(5-phosphoribosylamino)uracil reductase: lp12_1158.
(4) 5-Amino-6-(5'-phospho-D-ribitylamino)uracil <=> 5-Amino-6-(1-D-ribitylamino)uracil. Reaction R07280. No gene is listed for this step.
(5) New starting compound: D-Ribulose 5-phosphate <=> L-3,4-Dihydroxybutan-2-one 4-phosphate. D-Ribulose 5-phosphate <=> L-3,4-Dihydroxybutan-2-one 4-phosphate + Formate (R07281, EC 4.1.99.12). Catalysed by 3,4-dihydroxy 2-butanone 4-phosphate synthase / GTP cyclohydrolase II: lp12_1160.
(6) 5-Amino-6-(1-D-ribitylamino)uracil + L-3,4-Dihydroxybutan-2-one 4-phosphate <=> 6,7-Dimethyl-8-(D-ribityl)lumazine. 5-Amino-6-(1-D-ribitylamino)uracil + L-3,4-Dihydroxybutan-2-one 4-phosphate <=> 6,7-Dimethyl-8-(D-ribityl)lumazine + 2 H2O + Orthophosphate (R04457, EC 2.5.1.78). Catalysed by 6,7-dimethyl-8-ribityllumazine synthase: lp12_1161.
(7) 6,7-Dimethyl-8-(D-ribityl)lumazine <=> Riboflavin. 2 6,7-Dimethyl-8-(D-ribityl)lumazine <=> Riboflavin + 5-Amino-6-(1-D-ribitylamino)uracil (R00066, EC 2.5.1.9). Catalysed by riboflavin synthase: lp12_1159.
(8) Riboflavin <=> FMN. ATP + Riboflavin <=> ADP + FMN (R00549, EC 2.7.1.26). Catalysed by riboflavin kinase / FMN adenylyltransferase: lp12_0958.
(9) FMN <=> FAD. ATP + FMN <=> Diphosphate + FAD (R00161, EC 2.7.7.2). Catalysed by riboflavin kinase / FMN adenylyltransferase: lp12_0958.

Reaction sequence 8 (genes listed for only part of it):
(1) Chorismate <=> 4-Hydroxybenzoate. Reaction R01302. No gene is listed for this step.
(2) 4-Hydroxybenzoate + all-trans-Polyprenyl diphosphate <=> 4-Hydroxy-3-polyprenylbenzoate. all-trans-Polyprenyl diphosphate + 4-Hydroxybenzoate <=> 4-Hydroxy-3-polyprenylbenzoate + Diphosphate (R05000, EC 2.5.1.39). Catalysed by 4-hydroxybenzoate polyprenyltransferase: lp12_1368.
(3) 4-Hydroxy-3-polyprenylbenzoate <=> 2-Polyprenylphenol. 2-Polyprenylphenol + CO2 <=> 4-Hydroxy-3-polyprenylbenzoate (R04985, EC 4.1.1.98). Catalysed by 4-hydroxy-3-polyprenylbenzoate decarboxylase: lp12_2922; flavin prenyltransferase: lp12_2872.
(4) 2-Polyprenylphenol <=> 2-Polyprenyl-6-hydroxyphenol. 2-Polyprenylphenol + NADPH + H+ + Oxygen <=> 2-Polyprenyl-6-hydroxyphenol + NADP+ + H2O (R08768, EC 1.14.13.240). Catalysed by 2-polyprenylphenol 6-hydroxylase: lp12_0080.
(5) 2-Polyprenyl-6-hydroxyphenol <=> 2-Polyprenyl-6-methoxyphenol. 2-Polyprenyl-6-hydroxyphenol + S-Adenosyl-L-methionine <=> 2-Polyprenyl-6-methoxyphenol + S-Adenosyl-L-homocysteine (R08769, EC 2.1.1.222). Catalysed by 2-polyprenyl-6-hydroxyphenyl methylase / 3-demethylubiquinone-9 3-methyltransferase: lp12_1637.
(6) 2-Polyprenyl-6-methoxyphenol <=> 2-Methoxy-6-all-trans-polyprenyl-1,4-benzoquinol. 2-Polyprenyl-6-methoxyphenol + Oxygen <=> 2-Methoxy-6-all-trans-polyprenyl-1,4-benzoquinol + H2O (R12658, EC 1.14.13.-). Catalysed by 2-octaprenyl-6-methoxyphenol hydroxylase: lp12_0079.
(7) 2-Methoxy-6-all-trans-polyprenyl-1,4-benzoquinol <=> 5-Methoxy-2-methyl-3-(all-trans-polyprenyl)benzene-1,4-diol. S-Adenosyl-L-methionine + 2-Methoxy-6-all-trans-polyprenyl-1,4-benzoquinol <=> S-Adenosyl-L-homocysteine + 5-Methoxy-2-methyl-3-(all-trans-polyprenyl)benzene-1,4-diol (R09737, EC 2.1.1.201). Catalysed by demethylmenaquinone methyltransferase / 2-methoxy-6-polyprenyl-1,4-benzoquinol methylase: lp12_2891.
(8) 5-Methoxy-2-methyl-3-(all-trans-polyprenyl)benzene-1,4-diol <=> 3-Demethylubiquinol. 5-Methoxy-2-methyl-3-(all-trans-polyprenyl)benzene-1,4-diol + Reduced acceptor + Oxygen <=> 3-Demethylubiquinol + Acceptor + H2O (R12067, EC 1.14.99.60). Catalysed by 3-demethoxyubiquinol 3-hydroxylase: lp12_0028.
(9) 3-Demethylubiquinol <=> Ubiquinol. S-Adenosyl-L-methionine + 3-Demethylubiquinol <=> S-Adenosyl-L-homocysteine + Ubiquinol (R12657, EC 2.1.1.64). Catalysed by 2-polyprenyl-6-hydroxyphenyl methylase / 3-demethylubiquinone-9 3-methyltransferase: lp12_1637.

Reaction sequence 9 (genes listed for only part of it):
(1) L-Aspartate <=> 4-Phospho-L-aspartate. ATP + L-Aspartate <=> ADP + 4-Phospho-L-aspartate (R00480, EC 2.7.2.4). Catalysed by bifunctional diaminopimelate decarboxylase / aspartate kinase: lp12_1750.
(2) 4-Phospho-L-aspartate <=> L-Aspartate 4-semialdehyde. L-Aspartate 4-semialdehyde + Orthophosphate + NADP+ <=> 4-Phospho-L-aspartate + NADPH + H+ (R02291, EC 1.2.1.11). Catalysed by aspartate-semialdehyde dehydrogenase: lp12_2294.
(3) L-Aspartate 4-semialdehyde <=> (2S,4S)-4-Hydroxy-2,3,4,5-tetrahydrodipicolinate. L-Aspartate 4-semialdehyde + Pyruvate <=> (2S,4S)-4-Hydroxy-2,3,4,5-tetrahydrodipicolinate + H2O (R10147, EC 4.3.3.7). Catalysed by 4-hydroxy-tetrahydrodipicolinate synthase: lp12_2306.
(4) (2S,4S)-4-Hydroxy-2,3,4,5-tetrahydrodipicolinate <=> 2,3,4,5-Tetrahydrodipicolinate. 2,3,4,5-Tetrahydrodipicolinate + NAD+ + H2O <=> (2S,4S)-4-Hydroxy-2,3,4,5-tetrahydrodipicolinate + NADH + H+ (R04198, EC 1.17.1.8). Catalysed by 4-hydroxy-tetrahydrodipicolinate reductase: lp12_0132. Alternatively: 2,3,4,5-Tetrahydrodipicolinate + NADP+ + H2O <=> (2S,4S)-4-Hydroxy-2,3,4,5-tetrahydrodipicolinate + NADPH + H+ (R04199, EC 1.17.1.8). Catalysed by 4-hydroxy-tetrahydrodipicolinate reductase: lp12_0132.
(5) 2,3,4,5-Tetrahydrodipicolinate <=> LL-2,6-Diaminoheptanedioate. Reaction R07613. No gene is listed for this step.
(6) LL-2,6-Diaminoheptanedioate <=> meso-2,6-Diaminoheptanedioate (R02735, EC 5.1.1.7). Catalysed by diaminopimelate epimerase: lp12_0367.
(7) meso-2,6-Diaminoheptanedioate <=> L-Lysine. meso-2,6-Diaminoheptanedioate <=> L-Lysine + CO2 (R00451, EC 4.1.1.20). Catalysed by bifunctional diaminopimelate decarboxylase / aspartate kinase: lp12_1750.

Reaction sequence 10 (genes listed for only part of it):
(1) Ammonia <=> L-Glutamine. ATP + L-Glutamate + Ammonia <=> ADP + Orthophosphate + L-Glutamine (R00253, EC 6.3.1.2). Catalysed by glutamine synthetase: lp12_1302, lp12_2244.
(2) L-Glutamine <=> Carbamoyl phosphate. 2 ATP + L-Glutamine + HCO3- + H2O <=> 2 ADP + Orthophosphate + L-Glutamate + Carbamoyl phosphate (R00575, EC 6.3.5.5). Catalysed by carbamoyl-phosphate synthase large subunit: lp12_2618; carbamoyl-phosphate synthase small subunit: lp12_1964.
(3) Carbamoyl phosphate <=> L-Citrulline. Carbamoyl phosphate + L-Ornithine <=> Orthophosphate + L-Citrulline (R01398, EC 2.1.3.3). Catalysed by ornithine carbamoyltransferase: lp12_0499.
(4) L-Citrulline <=> N-(L-Arginino)succinate. ATP + L-Citrulline + L-Aspartate <=> AMP + Diphosphate + N-(L-Arginino)succinate (R01954, EC 6.3.4.5). Catalysed by argininosuccinate synthase: lp12_0497.
(5) N-(L-Arginino)succinate <=> L-Arginine. N-(L-Arginino)succinate <=> Fumarate + L-Arginine (R01086, EC 4.3.2.1). Catalysed by argininosuccinate lyase: lp12_0498.
(6) L-Arginine <=> CO2 + Ammonia. Reaction R13308. No gene is listed for this step.

Reaction sequence 11 (genes listed for only part of it):
(1) Acetyl-CoA + Oxaloacetate <=> Citrate. Citrate + CoA <=> Acetyl-CoA + H2O + Oxaloacetate (R00351, EC 2.3.3.1, 2.3.3.5). Catalysed by citrate synthase: lp12_1353; 2-methylcitrate synthase: lp12_1468.
(2) Citrate <=> cis-Aconitate. Citrate <=> cis-Aconitate + H2O (R01325, EC 4.2.1.3). Catalysed by aconitate hydratase: lp12_1628.
(3) cis-Aconitate <=> Isocitrate. Isocitrate <=> cis-Aconitate + H2O (R01900, EC 4.2.1.3). Catalysed by aconitate hydratase: lp12_1628.
(4) Isocitrate <=> Glyoxylate. Reaction R00479. No gene is listed for this step.
(5) Acetyl-CoA + Glyoxylate => (S)-Malate. Reaction R00472 or R00473 then R10612. No gene is listed for this step.
(6) (S)-Malate <=> Oxaloacetate. (S)-Malate + NAD+ <=> Oxaloacetate + NADH + H+ (R00342, EC 1.1.1.37). Catalysed by malate dehydrogenase: lp12_2345.

Reaction sequence 12 (genes listed for only part of it):
(1) Acetyl-CoA <=> Acetoacetyl-CoA. 2 Acetyl-CoA <=> CoA + Acetoacetyl-CoA (R00238, EC 2.3.1.16, 2.3.1.9). Catalysed by acetyl-CoA C-acetyltransferase: lp12_1535, lp12_1764; acetyl-CoA acyltransferase: lp12_1291.
(2) Acetoacetyl-CoA + Acetyl-CoA <=> (S)-3-Hydroxy-3-methylglutaryl-CoA. Reaction R01978. No gene is listed for this step.
(3) (S)-3-Hydroxy-3-methylglutaryl-CoA <=> (R)-Mevalonate. Reaction R02082. No gene is listed for this step.
(4) (R)-Mevalonate <=> (R)-5-Phosphomevalonate. ATP + (R)-Mevalonate <=> ADP + (R)-5-Phosphomevalonate (R02245, EC 2.7.1.36). Catalysed by mevalonate kinase: lp12_1980.
(5) (R)-5-Phosphomevalonate <=> (R)-5-Diphosphomevalonate. Reaction R03245. No gene is listed for this step.
(6) (R)-5-Diphosphomevalonate <=> Isopentenyl diphosphate. ATP + (R)-5-Diphosphomevalonate <=> ADP + Orthophosphate + Isopentenyl diphosphate + CO2 (R01121, EC 4.1.1.33). Catalysed by diphosphomevalonate decarboxylase: lp12_1981.
(7) Isopentenyl diphosphate <=> Dimethylallyl diphosphate (R01123, EC 5.3.3.2). Catalysed by isopentenyl-diphosphate Delta-isomerase: lp12_1992.

Reaction sequence 13 (genes listed for only part of it):
(1) L-Valine <=> 3-Methyl-2-oxobutanoic acid. Reaction R01214. No gene is listed for this step.
(2) 3-Methyl-2-oxobutanoic acid <=> 2-Dehydropantoate. 5,10-Methylenetetrahydrofolate + 3-Methyl-2-oxobutanoic acid + H2O <=> Tetrahydrofolate + 2-Dehydropantoate (R01226, EC 2.1.2.11). Catalysed by 3-methyl-2-oxobutanoate hydroxymethyltransferase: lp12_2654.
(3) 2-Dehydropantoate <=> (R)-Pantoate. Reaction R02472. No gene is listed for this step.
(4) New starting compound: L-Aspartate <=> beta-Alanine. L-Aspartate <=> beta-Alanine + CO2 (R00489, EC 4.1.1.11). Catalysed by aspartate 1-decarboxylase: lp12_2918.
(5) (R)-Pantoate + beta-Alanine <=> Pantothenate. ATP + (R)-Pantoate + beta-Alanine <=> AMP + Diphosphate + Pantothenate (R02473, EC 6.3.2.1). Catalysed by pantoate--beta-alanine ligase: lp12_2655.

Further reactions:
  3-Oxo-OPC8-CoA <=> OPC6-CoA. OPC6-CoA + Acetyl-CoA <=> CoA + 3-Oxo-OPC8-CoA (R07891, EC 2.3.1.16). Catalysed by acetyl-CoA acyltransferase: lp12_1291.
  3-Oxo-OPC6-CoA <=> OPC4-CoA. OPC4-CoA + Acetyl-CoA <=> CoA + 3-Oxo-OPC6-CoA (R07895, EC 2.3.1.16). Catalysed by acetyl-CoA acyltransferase: lp12_1291.
  3-Oxo-OPC4-CoA <=> (+)-7-Isojasmonic acid CoA. (+)-7-Isojasmonic acid CoA + Acetyl-CoA <=> CoA + 3-Oxo-OPC4-CoA (R07899, EC 2.3.1.16). Catalysed by acetyl-CoA acyltransferase: lp12_1291.
  (S)-3-Hydroxy-3-methylglutaryl-CoA <=> (R)-Mevalonate. (R)-Mevalonate + CoA + 2 NAD+ <=> (S)-3-Hydroxy-3-methylglutaryl-CoA + 2 NADH + 2 H+ (R02081, EC 1.1.1.88). Catalysed by hydroxymethylglutaryl-CoA reductase: lp12_1993.
  trans-Anhydromevalonate 5-phosphate <=> Isopentenyl phosphate. trans-Anhydromevalonate 5-phosphate <=> Isopentenyl phosphate + CO2 (R12895, EC 4.1.1.126). Catalysed by flavin prenyltransferase: lp12_2872.
  2-Phosphoglycolate <=> Glycolate. 2-Phosphoglycolate + H2O <=> Glycolate + Orthophosphate (R01334, EC 3.1.3.18). Catalysed by phosphoglycolate phosphatase: lp12_2286.
  Glycine <=> L-Serine. 5,10-Methylenetetrahydrofolate + Glycine + H2O <=> Tetrahydrofolate + L-Serine (R00945, EC 2.1.2.1). Catalysed by glycine hydroxymethyltransferase: lp12_0734.
  Glycine <=> Ammonia. Glycine + Tetrahydrofolate + NAD+ <=> 5,10-Methylenetetrahydrofolate + Ammonia + CO2 + NADH + H+ (R01221, EC 1.4.1.27). Catalysed by glycine cleavage system P protein (glycine dehydrogenase) subunit 1: lp12_0117; glycine cleavage system P protein (glycine dehydrogenase) subunit 2: lp12_0115; dihydrolipoyl dehydrogenase: lp12_1440; glycine cleavage system T protein (aminomethyltransferase): lp12_0119; glycine cleavage system H protein: lp12_0118.
  Demethylmenaquinol <=> Menaquinol. Demethylmenaquinol + S-Adenosyl-L-methionine <=> Menaquinol + S-Adenosyl-L-homocysteine (R09736, EC 2.1.1.163). Catalysed by demethylmenaquinone methyltransferase / 2-methoxy-6-polyprenyl-1,4-benzoquinol methylase: lp12_2891.
  D-Fructose 6-phosphate <=> D-Mannose 6-phosphate. D-Mannose 6-phosphate <=> D-Fructose 6-phosphate (R00772, EC 5.3.1.8). Catalysed by mannose-1-phosphate guanylyltransferase / mannose-6-phosphate isomerase: lp12_2876.
  D-Mannose 6-phosphate <=> D-Mannose 1-phosphate (R01818, EC 5.4.2.8). Catalysed by phosphomannomutase / phosphoglucomutase: lp12_2478.
  D-Mannose 1-phosphate <=> GDP-mannose. GTP + D-Mannose 1-phosphate <=> Diphosphate + GDP-mannose (R00885, EC 2.7.7.13). Catalysed by mannose-1-phosphate guanylyltransferase / mannose-6-phosphate isomerase: lp12_2876.
  Uroporphyrinogen III <=> Precorrin 2. 2 S-Adenosyl-L-methionine + Uroporphyrinogen III <=> 2 S-Adenosyl-L-homocysteine + Precorrin 2 (R03194, EC 2.1.1.107). Catalysed by uroporphyrin-III C-methyltransferase: lp12_2729.
  Anthraniloyl-CoA <=> 2-Methylquinolin-4-ol. Anthraniloyl-CoA + 2 Malonyl-CoA <=> 2-Methylquinolin-4-ol + 3 CO2 + 3 CoA (R12049, EC 2.3.1.-). Catalysed by acyl carrier protein: lp12_1334, lp12_2225.
  Indoleglycerol phosphate <=> Indole. Indoleglycerol phosphate <=> Indole + D-Glyceraldehyde 3-phosphate (R02340, EC 4.2.1.20). Catalysed by tryptophan synthase alpha chain: lp12_1243; tryptophan synthase beta chain: lp12_1242.
  L-Methionine <=> S-Adenosyl-L-methionine. Orthophosphate + Diphosphate + S-Adenosyl-L-methionine <=> ATP + L-Methionine + H2O (R00177, EC 2.5.1.6). Catalysed by S-adenosylmethionine synthetase: metK (lp12_1963).
  O-Phospho-L-homoserine <=> L-Threonine. O-Phospho-L-homoserine + H2O <=> L-Threonine + Orthophosphate (R01466, EC 4.2.3.1). Catalysed by threonine synthase: lp12_1581.
  Prephenate <=> Phenylpyruvate. Prephenate <=> Phenylpyruvate + H2O + CO2 (R01373, EC 4.2.1.51). Catalysed by prephenate dehydratase: lp12_2524.
  Phenylpyruvate <=> L-Phenylalanine. L-Phenylalanine + 2-Oxoglutarate <=> Phenylpyruvate + L-Glutamate (R00694, EC 2.6.1.1, 2.6.1.9). Catalysed by aspartate aminotransferase: lp12_0071, lp12_2525; histidinol-phosphate aminotransferase: lp12_1179, lp12_1938.
  N5-Citryl-D-ornithine + Citrate <=> Staphyloferrin A. N5-Citryl-D-ornithine + Citrate + ATP <=> Staphyloferrin A + AMP + Diphosphate (R12354, EC 6.3.2.57). Catalysed by staphyloferrin A synthase: lp12_1263.
  L-Arogenate <=> L-Phenylalanine. L-Arogenate <=> L-Phenylalanine + H2O + CO2 (R00691, EC 4.2.1.51). Catalysed by prephenate dehydratase: lp12_2524.
  O-Acetyl-L-serine + Hydrogen sulfide <=> L-Cysteine. O-Acetyl-L-serine + Hydrogen sulfide <=> L-Cysteine + Acetate (R00897, EC 2.5.1.47). Catalysed by cysteine synthase: lp12_2943.
  L-Glutamate + L-Cysteine => gamma-L-Glutamyl-L-cysteine. ATP + L-Glutamate + L-Cysteine <=> ADP + Orthophosphate + gamma-L-Glutamyl-L-cysteine (R00894, EC 6.3.2.2). Catalysed by glutamate---cysteine ligase: lp12_1786.
  trans,trans-Farnesyl diphosphate <=> di-trans,poly-cis-Undecaprenyl diphosphate. trans,trans-Farnesyl diphosphate + 8 Isopentenyl diphosphate <=> di-trans,poly-cis-Undecaprenyl diphosphate + 8 Diphosphate (R06447, EC 2.5.1.31). Catalysed by undecaprenyl diphosphate synthase: lp12_0507.
  trans,trans-Farnesyl diphosphate <=> all-trans-Octaprenyl diphosphate. trans,trans-Farnesyl diphosphate + 5 Isopentenyl diphosphate <=> all-trans-Octaprenyl diphosphate + 5 Diphosphate (R09248, EC 2.5.1.90). Catalysed by octaprenyl-diphosphate synthase: lp12_2649.
  Acyl-carrier protein + Malonyl-CoA <=> Malonyl-[acyl-carrier protein]. Malonyl-CoA + Acyl-carrier protein <=> CoA + Malonyl-[acyl-carrier protein] (R01626, EC 2.3.1.39). Catalysed by [acyl-carrier-protein] S-malonyltransferase: lp12_1332, lp12_2423.
  Acetyl-CoA <=> Malonyl-CoA. ATP + Acetyl-CoA + HCO3- <=> ADP + Orthophosphate + Malonyl-CoA (R00742, EC 6.4.1.2). Catalysed by acetyl-CoA carboxylase, biotin carboxylase subunit: lp12_0465; acetyl-CoA carboxylase carboxyl transferase subunit alpha: lp12_0805; acetyl-CoA carboxylase carboxyl transferase subunit beta: lp12_1279; acetyl-CoA carboxylase biotin carboxyl carrier protein: lp12_0466.
  Acetate <=> Acetyl-CoA. ATP + Acetate + CoA <=> AMP + Diphosphate + Acetyl-CoA (R00235, EC 6.2.1.1). Catalysed by acetyl-CoA synthetase: lp12_0128.
  Propanoyl-CoA + Acetyl-CoA <=> 2-Methylacetoacetyl-CoA. Propanoyl-CoA + Acetyl-CoA <=> CoA + 2-Methylacetoacetyl-CoA (R00927, EC 2.3.1.16). Catalysed by acetyl-CoA acyltransferase: lp12_1291.
  Malonyl-CoA <=> Dodecanoyl-[acyl-carrier protein]. Malonyl-CoA + Acetyl-CoA <=> Dodecanoyl-[acyl-carrier protein] (R11671). Catalysed by 3-oxoacyl-[acyl-carrier protein] reductase: lp12_1333, lp12_2223; enoyl-[acyl-carrier protein] reductase I: lp12_1793; [acyl-carrier-protein] S-malonyltransferase: lp12_1332, lp12_2423.
  L-Aspartate <=> Oxaloacetate. L-Aspartate + 2-Oxoglutarate <=> Oxaloacetate + L-Glutamate (R00355, EC 2.6.1.1). Catalysed by aspartate aminotransferase: lp12_0071, lp12_2525.
  Pyruvate <=> Phosphoenolpyruvate. ATP + Pyruvate + H2O <=> AMP + Phosphoenolpyruvate + Orthophosphate (R00199, EC 2.7.9.2). Catalysed by pyruvate, water dikinase: lp12_0822.
  Pyruvate <=> Phosphoenolpyruvate. ATP + Pyruvate <=> ADP + Phosphoenolpyruvate (R00200, EC 2.7.1.40). Catalysed by pyruvate kinase: lp12_0137.
  Pyruvate <=> Acetyl-CoA. Pyruvate + CoA + NAD+ <=> Acetyl-CoA + CO2 + NADH + H+ (R00209, EC 1.2.1.104). Catalysed by pyruvate dehydrogenase E1 component: lp12_1442; dihydrolipoyl dehydrogenase: lp12_1440; pyruvate dehydrogenase E2 component (dihydrolipoyllysine-residue acetyltransferase): lp12_1441.
  Pyruvate <=> Acetyl-CoA. 2 Reduced ferredoxin + Acetyl-CoA + CO2 + 2 H+ <=> 2 Oxidized ferredoxin + Pyruvate + CoA (R01196, EC 1.2.7.11). Catalysed by 2-oxoglutarate/2-oxoacid ferredoxin oxidoreductase subunit alpha: lp12_0969; 2-oxoglutarate/2-oxoacid ferredoxin oxidoreductase subunit beta: lp12_0970.

Name of this pathway: Biosynthesis of secondary metabolites - Legionella pneumophila subsp. pneumophila ATCC 43290 (serogroup 12)
KEGG pathway lpe01110
Class: Pathway map
